1610491.6 (emmamglass/ProbioticsAndWomensHealth): Carotenoid biosynthesis
Organism: Lampropedia cohaerens
7 reactions and 4 genes.
The model file names no subsystems; reactions are grouped by the subsystem or pathway that their identifiers have in BiGG, VMH, KEGG or MetaCyc, so a group may be only a fragment of its pathway.
Gene identifiers with a prefix, such as mdn:JT25_010185, appear to be sequence matches in KEGG and can belong to other species.

1. Zeaxanthin Glucosyltransferase (rxn37127_c), EC 2.4.1.276
   Zeaxanthin + 2 UDP-glucose <=> Zeaxanthin diglucoside + 2 UDP  (cytosol)
   Genes: mdn:JT25_010185

2. rxn07372 (rxn07372_c)
   gamma-Carotene => Chlorobactene + 4 H+  (cytosol)
   Genes: sgb:WQO_03645

3. rxn07647 (rxn07647_c)
   beta-Carotene => beta-Isorenieratene + 4 H+  (cytosol)
   Genes: sgb:WQO_03645

4. rxn07648 (rxn07648_c)
   beta-Isorenieratene => 4 H+ + Isorenieratene  (cytosol)
   Genes: sgb:WQO_03645

5. Prephytoene-Diphosphate Synthase (rxn27520_c), EC 2.5.1.32, 2.5.1.99
   2 Geranylgeranyl diphosphate => PPi + H+ + Prephytoene diphosphate  (cytosol)
   Genes: azo:azo1883 or acra:BSY15_69

6. Prephytoene-Diphosphate Synthase (rxn28890_c), EC 2.5.1.32
   Prephytoene diphosphate <=> 15-cis-Phytoene + PPi + H+  (cytosol)
   Genes: azo:azo1883 or acra:BSY15_69

7. PSase (rxn28382_c), EC 2.5.1.32
   Prephytoene diphosphate <=> Phytoene + PPi + H+  (cytosol)
   Genes: azo:azo1883 or acra:BSY15_69